Histidine metabolism in Streptococcus agalactiae GB00887
Subsystem of AGORA2 Streptococcus agalactiae GB00887, a genome-scale metabolic model of Streptococcus agalactiae GB00887, version 2.01. It holds 13 reactions and 6 genes.

reaction | equation | compartment | EC | gene rule | PMID
ATPPRT: ATP phosphoribosyltransferase | ATP + 5-Phospho-alpha-D-ribose 1-diphosphate → Diphosphate + 1-(5-Phosphoribosyl)-ATP | cytosol | 2.4.2.17 | - | -
PRATPP: phosphoribosyl-ATP pyrophosphatase | H2O + 1-(5-Phosphoribosyl)-ATP → H+ + Diphosphate + 1-(5-Phosphoribosyl)-AMP | cytosol | 3.6.1.31 | - | -
PRAMPC: phosphoribosyl-AMP cyclohydrolase | H2O + 1-(5-Phosphoribosyl)-AMP → 1-(5-Phosphoribosyl)-5-[(5-phosphoribosylamino)methylideneamino]imidazole-4-carboxamide | cytosol | 3.5.4.19 | - | -
PRMICI: 1-(5-phosphoribosyl)-5-[(5-phosphoribosylamino)methylideneamino)imidazole-4-carboxamide isomerase | 1-(5-Phosphoribosyl)-5-[(5-phosphoribosylamino)methylideneamino]imidazole-4-carboxamide ⇌ 5-[(5-phospho-1-deoxyribulos-1-ylamino)methylideneamino]-1-(5-phosphoribosyl)imidazole-4-carboxamide | cytosol | 5.3.1.16 | - | -
IG3PS: Imidazole-glycerol-3-phosphate synthase | L-glutamine + 5-[(5-phospho-1-deoxyribulos-1-ylamino)methylideneamino]-1-(5-phosphoribosyl)imidazole-4-carboxamide → 5-Amino-1-(5-Phospho-D-ribosyl)imidazole-4-carboxamide + D-erythro-1-(Imidazol-4-yl)glycerol 3-phosphate + L-glutamate + H+ | cytosol | 2.4.2.- | - | -
IGPDH: imidazoleglycerol-phosphate dehydratase | D-erythro-1-(Imidazol-4-yl)glycerol 3-phosphate → H2O + 3-(Imidazol-4-yl)-2-oxopropyl phosphate | cytosol | 4.2.1.19 | - | -
HSTPTr: Histidinol-phosphate aminotransferase (EC 2.6.1.9) | 2-Oxoglutarate + L-Histidinol phosphate ⇌ L-glutamate + 3-(Imidazol-4-yl)-2-oxopropyl phosphate | cytosol | 2.6.1.9 | - | -
FGLU: formimidoylglutamase | N-Formimidoyl-L-glutamate + H2O + H+ → Formamide + L-glutamate | cytosol | 3.5.3.8 | SAG0345_RS117345 | -
HISTP: histidinol-phosphatase | H2O + L-Histidinol phosphate → L-Histidinol + phosphate | cytosol | 3.1.3.15 | 1154936.3.76_11.peg | -
HISTD: histidinol dehydrogenase | H2O + L-Histidinol + 2 NAD+ → 3 H+ + L-histidine + 2 NADH | cytosol | 1.1.1.23 | - | -
HISDC: Histidine Decarboxylase | H+ + L-histidine → CO2 + Histamine | cytosol | 4.1.1.22, 4.1.1.28 | SAG0345_RS118410 or WP_000019277.1 | -
IMACTD: Imidazole Acetaldeyde Dehydrogenase | H2O + imidazole-4-acetaldehyde + NAD+ → 2 H+ + imidazol-4-ylacetate + NADH | cytosol | 1.2.1.3 | WP_000323650.1 | -
NFASPAH: N-Formyl-L-aspartate amidohydrolase | H2O + N-Formyl-L-aspartate ⇌ L-aspartate + Formate | cytosol | - | SAG0345_RS114045 | -

Genes: SAG0345_RS117345, SAG0345_RS118410, WP_000019277.1, 1154936.3.76_11.peg, WP_000323650.1, SAG0345_RS114045